Pathway: Nitrogen cycle - Pseudomonas sp. UW4
KEGG pathway ppuu01310
Organism: Pseudomonas sp. UW4 (Prokaryotes > Bacteria > other Gammaproteobacteria > Pseudomonas)
Projected from a reference pathway through KEGG orthologs, so not all of it need apply to this organism.
Class: Pathway map

Assimilatory nitrate reduction, nitrate => ammonia (module M00531, complete in this genome)
1. Nitrate => Nitrite. Nitrite + Acceptor + H2O <=> Nitrate + Reduced acceptor (R00798, EC 1.7.99.-). Catalysed by assimilatory nitrate reductase catalytic subunit: nasC (PputUW4_03644).
2. Nitrite => Ammonia. Ammonia + 3 NAD+ + 2 H2O <=> Nitrite + 3 NADH + 3 H+ (R00787, EC 1.7.1.4). Catalysed by nitrite reductase [NAD(P)H] small subunit: nasE (PputUW4_03643); nitrite reductase [NAD(P)H] large subunit: nasD (PputUW4_03642). Alternatively: Ammonia + 3 NADP+ + 2 H2O <=> Nitrite + 3 NADPH + 3 H+ (R00789, EC 1.7.1.4). Catalysed by nitrite reductase [NAD(P)H] small subunit: nasE; nitrite reductase [NAD(P)H] large subunit: nasD.

Modules complete in this genome
  Assimilatory nitrate reduction, nitrate => ammonia (M00531)
